Chlorocyclohexane and chlorobenzene degradation - Shigella flexneri 2003036
KEGG pathway sfn00361
Organism: Shigella flexneri 2003036 (Prokaryotes > Bacteria > Enterobacteria > Shigella)
Genes are placed on KEGG's reference pathway by orthology. The organism may not use every step.
Class: Metabolism > Xenobiotics biodegradation and metabolism

## Reactions
2,5-Dichloro-carboxymethylenebut-2-en-4-olide => 2,5-Dichloro-4-oxohex-2-enedioate. 2,5-Dichloro-carboxymethylenebut-2-en-4-olide + H2O <=> 2,5-Dichloro-4-oxohex-2-enedioate (R06835, EC 3.1.1.45). Catalysed by carboxymethylenebutenolidase: SFy_4347, SFy_5575.
cis-2-Chloro-4-carboxymethylenebut-2-en-1,4-olide => 2-Chloromaleylacetate. cis-2-Chloro-4-carboxymethylenebut-2-en-1,4-olide + H2O <=> 2-Chloromaleylacetate (R05511, EC 3.1.1.45). Catalysed by carboxymethylenebutenolidase: SFy_4347, SFy_5575.
trans-4-Carboxymethylenebut-2-en-4-olide => 2-Maleylacetate. trans-4-Carboxymethylenebut-2-en-4-olide + H2O <=> 2-Maleylacetate (R06838, EC 3.1.1.45). Catalysed by carboxymethylenebutenolidase: SFy_4347, SFy_5575.
cis-4-Carboxymethylenebut-2-en-4-olide => 2-Maleylacetate. cis-4-Carboxymethylenebut-2-en-4-olide + H2O <=> 2-Maleylacetate (R03893, EC 3.1.1.45). Catalysed by carboxymethylenebutenolidase: SFy_4347, SFy_5575.
Protoanemonin => cis-Acetylacrylate. Protoanemonin + H2O <=> cis-Acetylacrylate (R05510, EC 3.1.1.45). Catalysed by carboxymethylenebutenolidase: SFy_4347, SFy_5575.
2,3,5-Trichlorodienelactone => 2,3,5-Trichloromaleylacetate. 2,3,5-Trichlorodienelactone + H2O <=> 2,3,5-Trichloromaleylacetate (R09136, EC 3.1.1.45). Catalysed by carboxymethylenebutenolidase: SFy_4347, SFy_5575.
